AGORA2 Alistipes indistinctus ERR2221377: Methionine and cysteine metabolism
Organism: Alistipes indistinctus ERR2221377
14 reactions and 12 genes.

1. Adenosylhomocysteinase, EC 3.3.1.1
   S-Adenosyl-L-homocysteine + H2O <=> Adenosine + L-homocysteine  (cytosol)
   Genes: ERR2221377.contigs.RAST.CDS.165 or ERR2221377.contigs.RAST.CDS.302

2. O-Acetyl-L-homoserine acetate-lyase, EC 2.5.1.49
   O-Acetyl-L-homoserine + Reduced thioredoxin + thiosulfate(2-) <=> Acetate + H+ + L-homocysteine + Sulfite + Oxidized thioredoxin  (cytosol)
   Genes: ERR2221377.contigs.RAST.CDS.1413 or ERR2221377.contigs.RAST.CDS.650

3. cysteine synthase (Thiosulfate), EC 2.5.1.47
   O-Acetyl-L-serine + Reduced thioredoxin + thiosulfate(2-) <=> Acetate + L-cysteine + H+ + Sulfite + Oxidized thioredoxin  (cytosol)
   Genes: ERR2221377.contigs.RAST.CDS.1415

4. Cysteine Desulfhydrase, EC 4.4.1.1
   L-cysteine + H2O => Hydrogen sulfide + Ammonium + Pyruvate  (cytosol)
   Genes: ERR2221377.contigs.RAST.CDS.1304

5. O-acetylhomoserine (thiol)-lyase, EC 2.5.1.49
   O-Acetyl-L-homoserine + Hydrogen sulfide => Acetate + H+ + L-homocysteine  (cytosol)
   Genes: ERR2221377.contigs.RAST.CDS.650 or ERR2221377.contigs.RAST.CDS.1413

6. 5-MethyltetrahydrofolateL-homocysteine S-methyltransferase, EC 2.1.1.13
   5-Methyltetrahydrofolate + L-homocysteine <=> H+ + L-methionine + 5,6,7,8-Tetrahydrofolate  (cytosol)
   Genes: ERR2221377.contigs.RAST.CDS.133

7. Methionine Adenosyltransferase, EC 2.5.1.6
   ATP + H2O + L-methionine => S-Adenosyl-L-methionine + phosphate + Diphosphate  (cytosol)
   Genes: ERR2221377.contigs.RAST.CDS.1501

8. L-methionine-S-oxide reductase, reversible, EC 1.8.4.13, 1.8.4.14
   L-Methionine Sulfoxide + Reduced thioredoxin <=> H2O + L-methionine + Oxidized thioredoxin  (cytosol)
   Genes: ERR2221377.contigs.RAST.CDS.304

9. cysteine synthase, EC 2.5.1.47
   O-Acetyl-L-serine + Hydrogen sulfide => Acetate + L-cysteine + H+  (cytosol)
   Genes: ERR2221377.contigs.RAST.CDS.1415

10. O-succinylhomoserine lyase (H2S), irreversible, EC 4.2.99.9
   Hydrogen sulfide + O-Succinyl-L-homoserine => H+ + L-homocysteine + Succinate  (cytosol)
   Genes: ERR2221377.contigs.RAST.CDS.650 or ERR2221377.contigs.RAST.CDS.1413

11. cystathionine b-lyase, EC 4.4.1.8
   L-cystathionine + H2O => L-homocysteine + Ammonium + Pyruvate  (cytosol)
   Genes: ERR2221377.contigs.RAST.CDS.1304

12. homoserine O-trans-acetylase, EC 2.3.1.31
   Acetyl-CoA + L-homoserine <=> O-Acetyl-L-homoserine + CoA  (cytosol)
   Genes: ERR2221377.contigs.RAST.CDS.505

13. Serine acetyltransferase (EC 2.3.1.30)
   Acetyl-CoA + L-serine => O-Acetyl-L-serine + CoA  (cytosol)
   Genes: ERR2221377.contigs.RAST.CDS.1418

14. L-Serine Ammonia-Lyase Ec:4.3.1.17
   L-serine => Ammonium + Pyruvate  (cytosol)
   Genes: ERR2221377.contigs.RAST.CDS.2063 and ERR2221377.contigs.RAST.CDS.2063